Glyoxylate and dicarboxylate metabolism in Neisseria elongata subsp. glycolytica ATCC 29315
Subsystem of AGORA 1.03 Neisseria elongata subsp. glycolytica ATCC 29315, a genome-scale metabolic model of Neisseria elongata subsp. glycolytica ATCC 29315. It holds 8 reactions and 9 genes.

reaction | equation | compartment | EC | gene rule | PMID
Glyoxylate synthase, reversible | CoA + H+ + (S)-malate(2-) <=> Acetyl-CoA + glyoxylate + H2O | cytosol | - | 546263.3.peg.2410 or 546263.3.peg.2411 | -
Glyoxylate Oxidase | glyoxylate + H2O + NAD+ => 2 H+ + NADH + oxalate(2-) | cytosol | - | g.2182.peg.1891 | -
Glycolate dehydrogenase (NAD) | glyoxylate + H+ + NADH => glycolate + NAD+ | cytosol | 1.1.1.26, 1.1.1.29, 1.1.1.79 | g.2182.peg.353 | -
Glycolate oxidase | glycolate + O2 => glyoxylate + Hydrogen peroxide | cytosol | 1.1.3.15 | g.2182.peg.1902 and unknown gene | -
Glycolate oxidase | glycolate + Ubiquinone-8 => glyoxylate + Ubiquinol-8 | cytosol | - | g.2182.peg.2004 and (g.2182.peg.419 or g.2182.peg.84) and g.2182.peg.1902 | -
Glycolate oxidase | glycolate + Menaquinone 8 => glyoxylate + Menaquinol 8 | cytosol | - | g.2182.peg.2004 and g.2182.peg.1902 and (g.2182.peg.84 or g.2182.peg.419) | -
Glycolate oxidase | 2-Demethylmenaquinone 8 + glycolate => 2-Demethylmenaquinol 8 + glyoxylate | cytosol | - | (g.2182.peg.419 or g.2182.peg.84) and g.2182.peg.1902 and g.2182.peg.2004 | -
Phosphoglycolate Phosphatase | 2-phosphonatoglycolate(3-) + H2O => glycolate + phosphate | cytosol | 3.1.3.18 | g.2182.peg.230 | -

Genes: g.2182.peg.1891, 546263.3.peg.2410, 546263.3.peg.2411, g.2182.peg.353, g.2182.peg.1902, g.2182.peg.2004, g.2182.peg.419, g.2182.peg.84, g.2182.peg.230